One subsystem of Path2Models BMID000000141594, a genome-scale metabolic model of Pelagibacterium halotolerans (strain JCM 15775 / CGMCC 1.7692 / B2): 10 reactions and 8 genes.
The model assigns no subsystems; reactions are grouped by the KEGG pathway of their KEGG reaction, so a group may be only a fragment of its pathway. Arrows are two-way because the pipeline did not curate directions.

1. R07890, EC 1.1.1.211, 1.1.1.35
   H(+) + NADH(2-) + OPC8-3-ketoacyl-CoA ⇌ OPC8-3-hydroxyacyl-CoA + NAD(+)  (intracellular)
   Genes: MetaCyc_GJXT_2318_MONOMER

2. R07889, EC 4.2.1.17, 4.2.1.74
   H2O + OPC8-trans-2-enoyl-CoA ⇌ OPC8-3-hydroxyacyl-CoA  (intracellular)
   Genes: MetaCyc_GJXT_151_MONOMER or MetaCyc_GJXT_153_MONOMER or MetaCyc_GJXT_2316_MONOMER or MetaCyc_GJXT_2675_MONOMER

3. R07894, EC 1.1.1.211, 1.1.1.35
   H(+) + NADH(2-) + OPC6-3-ketoacyl-CoA ⇌ OPC6-3-hydroxyacyl-CoA + NAD(+)  (intracellular)
   Genes: MetaCyc_GJXT_2318_MONOMER

4. R07893, EC 4.2.1.17, 4.2.1.74
   H2O + OPC6-trans-2-enoyl-CoA ⇌ OPC6-3-hydroxyacyl-CoA  (intracellular)
   Genes: MetaCyc_GJXT_151_MONOMER or MetaCyc_GJXT_153_MONOMER or MetaCyc_GJXT_2316_MONOMER or MetaCyc_GJXT_2675_MONOMER

5. R07898, EC 1.1.1.211, 1.1.1.35
   H(+) + NADH(2-) + OPC4-3-ketoacyl-CoA ⇌ OPC4-3-hydroxyacyl-CoA + NAD(+)  (intracellular)
   Genes: MetaCyc_GJXT_2318_MONOMER

6. R07897, EC 4.2.1.17, 4.2.1.74
   H2O + OPC4-trans-2-enoyl-CoA ⇌ OPC4-3-hydroxyacyl-CoA  (intracellular)
   Genes: MetaCyc_GJXT_151_MONOMER or MetaCyc_GJXT_153_MONOMER or MetaCyc_GJXT_2316_MONOMER or MetaCyc_GJXT_2675_MONOMER

7. R07891, EC 2.3.1.16
   CoA + OPC8-3-ketoacyl-CoA ⇌ acetyl-CoA(4-) + OPC6-CoA  (intracellular)
   Genes: MetaCyc_GJXT_2312_MONOMER or MetaCyc_GJXT_2519_MONOMER

8. R07895, EC 2.3.1.16
   CoA + OPC6-3-ketoacyl-CoA ⇌ acetyl-CoA(4-) + OPC4-CoA  (intracellular)
   Genes: MetaCyc_GJXT_2312_MONOMER or MetaCyc_GJXT_2519_MONOMER

9. R07899, EC 2.3.1.16
   CoA + OPC4-3-ketoacyl-CoA ⇌ acetyl-CoA(4-) + jasmonoyl-CoA  (intracellular)
   Genes: MetaCyc_GJXT_2312_MONOMER or MetaCyc_GJXT_2519_MONOMER

10. R07902, EC 3.1.2.20, 3.2.1.-
   H2O + jasmonoyl-CoA ⇌ H(+) + CoA + (+)-7-iso-jasmonate  (intracellular)
   Genes: MetaCyc_GJXT_2128_MONOMER

Genes: MetaCyc_GJXT_2318_MONOMER, MetaCyc_GJXT_151_MONOMER, MetaCyc_GJXT_153_MONOMER, MetaCyc_GJXT_2316_MONOMER, MetaCyc_GJXT_2675_MONOMER, MetaCyc_GJXT_2128_MONOMER, MetaCyc_GJXT_2312_MONOMER, MetaCyc_GJXT_2519_MONOMER

Subsystem: alpha-Linolenic acid metabolism